AGORA2 Blautia nov ERR2221143: Fructose and mannose metabolism
Organism: Blautia nov ERR2221143
5 reactions and 7 genes.

1. D-Fructose 1-Phosphate D-Glyceraldehyde-3-Phosphate-Lyase (FBA2), EC 4.1.2.13
   D-Fructose 1-phosphate ⇌ Dihydroxyacetone phosphate + D-Glyceraldehyde  (cytosol)
   Genes: ERR2221143.contigs.RAST.CDS.2372 or ERR2221143.contigs.RAST.CDS.1372

2. L-fucose isomerase (FCI), EC 5.3.1.25
   L-fucose ⇌ L-fuculose  (cytosol)
   Genes: ERR2221143.contigs.RAST.CDS.2378

3. Hexokinase (D-Fructose:ATP) (HEX7), EC 2.7.1.1, 2.7.1.4
   ATP + D-Fructose → ADP + D-Fructose 6-phosphate + H+  (cytosol)
   Genes: ERR2221143.contigs.RAST.CDS.1845

4. Alpha-galactosidase (EC 3.2.1.22) (MANA4)
   H2O + mannotriose (beta-1,4) ⇌ D-Galactose + Melibiose  (cytosol)
   Genes: ERR2221143.contigs.RAST.CDS.45 or ERR2221143.contigs.RAST.CDS.1109

5. rhamnulokinase (RMK), EC 2.7.1.5
   ATP + L-Rhamnulose → ADP + H+ + L-Rhamnulose 1-phosphate  (cytosol)
   Genes: ERR2221143.contigs.RAST.CDS.2354